A KEGG organism pathway
Organism: Saccharolobus islandicus M.16.4 (Prokaryotes > Archaea > Thermoproteota > Saccharolobus)
The steps and any description are KEGG's general ones. This genome's genes are matched to them by orthology.

Reactions:
* Crotonoyl-CoA => (S)-3-Hydroxybutanoyl-CoA. (S)-3-Hydroxybutanoyl-CoA <=> Crotonoyl-CoA + H2O (R03026, EC 4.2.1.17). Catalysed by enoyl-CoA hydratase: M164_2673.
* Acetoacetyl-CoA => Acetyl-CoA. 2 Acetyl-CoA <=> CoA + Acetoacetyl-CoA (R00238, EC 2.3.1.9). Catalysed by acetyl-CoA C-acetyltransferase: M164_2440, M164_2672, M164_0192, M164_0705, M164_0706, M164_0846, M164_1583, M164_2604.
* Enzyme N6-(dihydrolipoyl)lysine => Enzyme N6-(lipoyl)lysine. Enzyme N6-(dihydrolipoyl)lysine + NAD+ <=> Enzyme N6-(lipoyl)lysine + NADH + H+ (R07618, EC 1.8.1.4). Catalysed by dihydrolipoyl dehydrogenase: M164_2728, M164_1095, M164_0857.

The pathway described above: Lysine degradation - Saccharolobus islandicus M.16.4
KEGG pathway sid00310
Class: Metabolism > Amino acid metabolism
